One subsystem of AGORA2 Escherichia coli P0302293 7, a genome-scale metabolic model of Escherichia coli P0302293 7, version 2.01: 27 reactions and 22 genes.

1. 5-dehydro-D-gluconate reductase, EC 1.1.1.69
   5-Dehydro-D-gluconate + H+ + NADPH <-> D-gluconate + NADP+  (cytosol)

2. gluconokinase, EC 2.7.1.12
   ATP + D-gluconate -> 6-Phospho-D-gluconate + ADP + H+  (cytosol)
   Genes: ECP03022937_RS19115

3. 6-phosphogluconate dehydratase, EC 4.2.1.12
   6-Phospho-D-gluconate -> 2-Dehydro-3-deoxy-D-gluconate 6-phosphate + H2O  (cytosol)
   Genes: 1125643.3.2056_2.peg

4. 2-dehydro-3-deoxy-phosphogluconate aldolase, EC 4.1.2.14
   2-Dehydro-3-deoxy-D-gluconate 6-phosphate -> Glyceraldehyde 3-phosphate + Pyruvate  (cytosol)

5. 2-Deoxy-D-ribose-5-phosphate acetaldehyde-lyase, EC 4.1.2.4
   2-deoxy-D-ribose 5-phosphate(2-) <-> Acetaldehyde + Glyceraldehyde 3-phosphate  (cytosol)
   Genes: ECP03022937_RS24645

6. Transaldolase, EC 2.2.1.2
   Glyceraldehyde 3-phosphate + Sedoheptulose 7-phosphate <-> D-Erythrose 4-phosphate + D-Fructose 6-phosphate  (cytosol)
   Genes: 1125643.3.2692_41.peg or 1125643.3.3_41.peg

7. Sedoheptulose 1,7-bisphosphate D-glyceraldehyde-3-phosphate-lyase, EC 4.1.2.13
   Sedoheptulose 1,7-bisphosphate <-> Dihydroxyacetone phosphate + D-Erythrose 4-phosphate  (cytosol)
   Genes: ECP03022937_RS16430 or ECP03022937_RS12030

8. Transketolase, EC 2.2.1.1
   D-Erythrose 4-phosphate + D-xylulose 5-phosphate(2-) <-> D-Fructose 6-phosphate + Glyceraldehyde 3-phosphate  (cytosol)
   Genes: 1125643.3.2693_42.peg or 1125643.3.3225_42.peg

9. Transketolase, EC 2.2.1.1
   alpha-D-Ribose 5-phosphate + D-xylulose 5-phosphate(2-) <-> Glyceraldehyde 3-phosphate + Sedoheptulose 7-phosphate  (cytosol)
   Genes: 1125643.3.2693_42.peg or 1125643.3.3225_42.peg

10. ATPSedoheptulose 7-phosphate 1-phosphotransferase, EC 2.7.1.11
   ATP + Sedoheptulose 7-phosphate -> ADP + H+ + Sedoheptulose 1,7-bisphosphate  (cytosol)
   Genes: ECP03022937_RS21855

11. Phosphogluconate Dehydrogenase, EC 1.1.1.351, 1.1.1.44
   6-Phospho-D-gluconate + NADP+ -> CO2 + NADPH + D-ribulose 5-phosphate(2-)  (cytosol)
   Genes: 1125643.3.2273_18.peg

12. Ribulose 5-Phosphate 3-Epimerase, EC 5.1.3.1
   D-ribulose 5-phosphate(2-) <-> D-xylulose 5-phosphate(2-)  (cytosol)
   Genes: ECP03022937_RS18840

13. Ribose-5-Phosphate Isomerase, EC 5.3.1.6
   alpha-D-Ribose 5-phosphate <-> D-ribulose 5-phosphate(2-)  (cytosol)
   Genes: 1125643.3.4460_40.peg

14. Deoxyribokinase, EC 2.7.1.15
   ATP + 2-deoxy-D-ribose -> 2-deoxy-D-ribose 5-phosphate(2-) + ADP + H+  (cytosol)
   Genes: ECP03022937_RS20985 or ECP03022937_RS17295

15. 2-Deoxy-D-Ribose 1-Phosphate 1, 5-Phosphomutase Ec:5.4.2.7
   2-Deoxy-D-ribose 1-phosphate <-> 2-deoxy-D-ribose 5-phosphate(2-)  (cytosol)
   Genes: ECP03022937_RS24655

16. glucose 6-phosphate dehydrogenase
   D-Glucose 6-phosphate + NADP+ -> 6-phospho-D-glucono-1,5-lactone + H+ + NADPH  (cytosol)
   Genes: ECP03022937_RS10600

17. 6-Phosphogluconolactonase, EC 3.1.1.31
   6-phospho-D-glucono-1,5-lactone + H2O -> 6-Phospho-D-gluconate + H+  (cytosol)
   Genes: 1125643.3.744_32.peg

18. Glucose dehydrogenase (ubiquinone-8 as acceptor), periplasmatic
   D-glucose [periplasm] + H2O [periplasm] + Ubiquinone-8 [cytosol] -> D-gluconate [periplasm] + H+ [periplasm] + Ubiquinol-8 [cytosol]

19. beta-D-Glucose:quinone 1-oxoreductase (menaquinone)
   beta D-glucose + Menaquinone 8 <-> Gluconolactone + Menaquinol 8  (cytosol)
   Genes: 1125643.3.118_17.peg

20. beta-D-Glucose:quinone 1-oxoreductase (ubiquinone), irreversible
   beta D-glucose + Ubiquinone-8 -> Gluconolactone + Ubiquinol-8  (cytosol)
   Genes: 1125643.3.118_17.peg

21. L-idonate 5-dehydrogenase, EC 1.1.1.264
   5-Dehydro-D-gluconate + H+ + NADH <-> L-Idonate + NAD+  (cytosol)

22. Phosphopentomutase, EC 5.4.2.-, 5.4.2.2, 5.4.2.7
   alpha-D-Ribose 1-phosphate <-> alpha-D-Ribose 5-phosphate  (cytosol)
   Genes: ECP03022937_RS24655

23. Phosphoribosylpyrophosphate Synthetase, EC 2.7.6.1
   ATP + alpha-D-Ribose 5-phosphate <-> AMP + H+ + 5-Phospho-alpha-D-ribose 1-diphosphate  (cytosol)
   Genes: ECP03022937_RS07270

24. Ribokinase, EC 2.7.1.15
   ATP + D-ribose -> ADP + H+ + alpha-D-Ribose 5-phosphate  (cytosol)
   Genes: ECP03022937_RS20985 or ECP03022937_RS17295

25. D-Ribulokinase, EC 2.7.1.47
   ATP + D-ribulose -> ADP + H+ + D-ribulose 5-phosphate(2-)  (cytosol)
   Genes: ECP03022937_RS00290

26. L-ribulokinase (L-ribulose), EC 2.7.1.16
   ATP + L-Ribulose -> ADP + H+ + L-Ribulose 5-phosphate  (cytosol)
   Genes: ECP03022937_RS00290

27. Xylulokinase, EC 2.7.1.17
   ATP + D-xylulose -> ADP + H+ + D-xylulose 5-phosphate(2-)  (cytosol)
   Genes: ECP03022937_RS19910

Genes: ECP03022937_RS20985, ECP03022937_RS17295, ECP03022937_RS24645, 1125643.3.2056_2.peg, ECP03022937_RS16430, ECP03022937_RS12030, ECP03022937_RS10600, 1125643.3.2273_18.peg, ECP03022937_RS19115, 1125643.3.118_17.peg, ECP03022937_RS21855, 1125643.3.744_32.peg, ECP03022937_RS24655, ECP03022937_RS07270, ECP03022937_RS00290, ECP03022937_RS18840, 1125643.3.4460_40.peg, 1125643.3.2692_41.peg, 1125643.3.3_41.peg, 1125643.3.2693_42.peg, 1125643.3.3225_42.peg, ECP03022937_RS19910

Subsystem: Pentose phosphate pathway